AGORA2 Enterococcus faecium 505: N-glycan degradation
Organism: Enterococcus faecium 505
7 reactions and 14 genes.

1. alpha-L-fucoside fucohydrolase
   alpha-L-Fucoside + H2O <=> L-fucose + alcohol  (cytosol)
   Genes: WP_025478522.1

2. CMP-N-acetylneuraminate:alpha-N-acetylneuraminyl-2,3-beta-D-galactoside alpha-2,8-N-acetylneuraminyltransferase
   CMP-N-acetyl-beta-neuraminate(2-) + alpha-N-acetylneuraminosyl-(2->3)-beta-D-galactosyl-(1->4)-beta-D-glucosylceramide(1-) <=> CMP + GD3 + H+  (cytosol)
   Genes: HMPREF1348_RS15280

3. CMP-N-acetylneuraminate:alpha-N-acetylneuraminyl-2,3-beta-D-galactoside alpha-2,8-N-acetylneuraminyltransferase
   alpha-N-Acetylneuraminyl-2,3-beta-D-galactosyl-R + CMP-N-acetyl-beta-neuraminate(2-) <=> alpha-N-Acetylneuraminyl-2,8-alpha-N-acetylneuraminyl-2,3-beta-D- galactosyl-R + CMP + H+  (cytosol)
   Genes: HMPREF1348_RS15280

4. Acylneuraminyl hydrolase
   N-acetylneuraminate + GT1b <=> GQ1 + H2O  (cytosol)
   Genes: HMPREF1348_RS09475 or HMPREF1348_RS14655 or WP_025478431.1 or HMPREF1348_RS09465 or HMPREF1348_RS10360 or WP_002375132.1 or HMPREF1348_RS06955

5. Acylneuraminyl hydrolase
   N-acetylneuraminate + D-galactosyl-N-acylsphingosine + H+ <=> N-Acetylneuraminyl-Galactosylceramide + H2O  (cytosol)
   Genes: HMPREF1348_RS09465 or HMPREF1348_RS10360 or HMPREF1348_RS06955 or WP_002375132.1 or HMPREF1348_RS14655 or WP_025478431.1 or HMPREF1348_RS09475

6. D-Fuconate hydro-lyase
   D-Fuconate <=> 2-Dehydro-3-deoxy-D-fuconate + H2O  (cytosol)
   Genes: WP_002374203.1

7. D-Galactosyl-N-acetyl-D-galactosaminyl-(N-acetylneuraminyl)-D- galactosyl-D-glucosylceramide galactohydrolase
   ganglioside GM1 + H2O <=> N-Acetyl-D-galactosaminyl-1,4-beta-N-acetylneuraminyl-2,3-alpha-D- galactosyl-1,4-beta-D-glucosylceramide + D-Galactose  (cytosol)
   Genes: WP_002374869.1 or HMPREF1348_RS13010 or WP_002372879.1 or WP_025478314.1

Genes: WP_025478522.1, HMPREF1348_RS15280, HMPREF1348_RS09475, HMPREF1348_RS14655, WP_025478431.1, HMPREF1348_RS09465, HMPREF1348_RS10360, WP_002375132.1, HMPREF1348_RS06955, WP_002374203.1, WP_002374869.1, HMPREF1348_RS13010, WP_002372879.1, WP_025478314.1